KBase model GCF_000271665.2: Reactions with no subsystem (part 1 of 2)
Organism: Pelosinus fermentans JBW45
217 reactions and 244 genes.

1. FACOAL160(ISO), EC 6.2.1.3
   ATP + CoA + fa6 → PPi + AMP + fa6coa  (cytosol)
   Genes: JBW_RS13315 and JBW_RS06505 and JBW_RS23070 and JBW_RS00205 and JBW_RS23060 and JBW_RS03710 and JBW_RS20350 and JBW_RS23045 and JBW_RS17850 and JBW_RS06150 and JBW_RS22990

2. isohexadecanoyl-1-acylglycerol-3-phosphate O-acyltransferase, EC 2.3.1.51
   fa6coa + 1-isohexadecanoyl-sn-glycerol 3-phosphate → CoA + H+ + 1,2-diisohexadecanoyl-sn-glycerol 3-phosphate  (cytosol)
   Genes: JBW_RS11805

3. isohexadecanoyl-phosphatidate cytidylyltransferase, EC 2.7.7.41
   CTP + 1,2-diisohexadecanoyl-sn-glycerol 3-phosphate ⇌ PPi + H+ + CDP-1,2-diisohexadecanoylglycerol  (cytosol)
   Genes: JBW_RS09990

4. isohexadecanoyl-CDPdiacylglycerol-serine O-phosphatidyltransferase, EC 2.7.8.8
   L-Serine + CDP-1,2-diisohexadecanoylglycerol → CMP + 2 H+ + Diisohexadecanoylphosphatidylserine  (cytosol)
   Genes: JBW_RS11165

5. isohexadecanoyl-phosphatidylserine decarboxylase, EC 4.1.1.65
   2 H+ + Diisohexadecanoylphosphatidylserine ⇌ CO2 + Diisohexadecanoylphosphatidylethanolamine  (cytosol)
   Genes: JBW_RS11160

6. isohexadecanoyl-Diacylglycerol kinase, EC 2.7.1.107
   ATP + 1,2-Diisohexadecanoyl-sn-glycerol ⇌ ADP + 1,2-diisohexadecanoyl-sn-glycerol 3-phosphate  (cytosol)
   Genes: JBW_RS09395

7. isohexadecanoyl-glycerol-3-phosphate O-acyltransferase, EC 2.3.1.15
   Glycerol-3-phosphate + fa6coa → CoA + 1-isohexadecanoyl-sn-glycerol 3-phosphate  (cytosol)
   Genes: JBW_RS11765 and JBW_RS10530

8. 14-methyl-pentadecanoyl-ACP:[acyl-carrier-protein] transferase, EC 2.3.1.0
   CoA + 2 H+ + 14-methyl-pentadecanoyl-ACP ⇌ fa6coa + ACP  (cytosol)
   Genes: JBW_RS04290 and JBW_RS00260 and JBW_RS17845 and JBW_RS00265 and JBW_RS10545 and JBW_RS21460 and JBW_RS00310 and JBW_RS01475 and JBW_RS04285 and JBW_RS23080

9. [Acyl-carrier-protein] acetyltransferase
   CoA + Myristoyl-ACP ⇌ Myristoyl-CoA + ACP  (cytosol)
   Genes: JBW_RS04290 and JBW_RS00260 and JBW_RS17845 and JBW_RS00265 and JBW_RS10545 and JBW_RS21460 and JBW_RS00310 and JBW_RS01475 and JBW_RS04285 and JBW_RS23080

10. myristoyl-glycerol-3-phosphate O-acyltransferase, EC 2.3.1.15
   Glycerol-3-phosphate + Myristoyl-CoA → CoA + 1-tetradecanoyl-sn-glycerol 3-phosphate  (cytosol)
   Genes: JBW_RS11765 and JBW_RS10530

11. myristoyl-1-acylglycerol-3-phosphate O-acyltransferase, EC 2.3.1.51
   H+ + Myristoyl-CoA + 1-tetradecanoyl-sn-glycerol 3-phosphate → CoA + 1,2-ditetradecanoyl-sn-glycerol 3-phosphate  (cytosol)
   Genes: JBW_RS11805

12. stearyl-ACP:[acyl-carrier-protein] transferase, EC 2.3.1.3
   CoA + H+ + Octodecanoyl-ACP ⇌ strcoa + ACP  (cytosol)
   Genes: JBW_RS04290 and JBW_RS00260 and JBW_RS17845 and JBW_RS00265 and JBW_RS10545 and JBW_RS21460 and JBW_RS00310 and JBW_RS01475 and JBW_RS04285 and JBW_RS23080

13. stearoyl-1-acylglycerol-3-phosphate O-acyltransferase, EC 2.3.1.51
   H+ + strcoa + 1-octadecanoyl-sn-glycerol 3-phosphate → CoA + 1,2-dioctadecanoyl-sn-glycerol 3-phosphate  (cytosol)
   Genes: JBW_RS11805

14. 13-methyl-tetra-decanoyl-ACP:[acyl-carrier-protein] transferase, EC 2.3.1.0
   CoA + 2 H+ + 13-methyl-tetra-decanoyl-ACP ⇌ fa3coa + ACP  (cytosol)
   Genes: JBW_RS04290 and JBW_RS00260 and JBW_RS17845 and JBW_RS00265 and JBW_RS10545 and JBW_RS21460 and JBW_RS00310 and JBW_RS01475 and JBW_RS04285 and JBW_RS23080

15. isopentadecanoyl-glycerol-3-phosphate O-acyltransferase, EC 2.3.1.15
   Glycerol-3-phosphate + fa3coa → CoA + 1-isopentadecanoyl-sn-glycerol 3-phosphate  (cytosol)
   Genes: JBW_RS11765 and JBW_RS10530

16. isopentadecanoyl-1-acylglycerol-3-phosphate O-acyltransferase, EC 2.3.1.51
   fa3coa + 1-isopentadecanoyl-sn-glycerol 3-phosphate → CoA + H+ + 1,2-diisopentadecanoyl-sn-glycerol 3-phosphate  (cytosol)
   Genes: JBW_RS11805

17. isopentadecanoyl-Diacylglycerol kinase, EC 2.7.1.107
   ATP + 1,2-Diisopentadecanoyl-sn-glycerol ⇌ ADP + 1,2-diisopentadecanoyl-sn-glycerol 3-phosphate  (cytosol)
   Genes: JBW_RS09395

18. isopentadecanoyl-phosphatidate cytidylyltransferase, EC 2.7.7.41
   CTP + 1,2-diisopentadecanoyl-sn-glycerol 3-phosphate ⇌ PPi + H+ + CDP-1,2-diisopentadecanoylglycerol  (cytosol)
   Genes: JBW_RS09990

19. isopentadecanoyl-CDPdiacylglycerol-serine O-phosphatidyltransferase, EC 2.7.8.8
   L-Serine + CDP-1,2-diisopentadecanoylglycerol → CMP + 2 H+ + Diisopentadecanoylphosphatidylserine  (cytosol)
   Genes: JBW_RS11165

20. isopentadecanoyl-phosphatidylserine decarboxylase, EC 4.1.1.65
   2 H+ + Diisopentadecanoylphosphatidylserine ⇌ CO2 + Diisopentadecanoylphosphatidylethanolamine  (cytosol)
   Genes: JBW_RS11160

21. 2-methylbutanoyl-CoA:[acyl-carrier-protein] transferase, EC 2.3.1.0
   2-Methylbutyryl-CoA + ACP ⇌ CoA + H+ + 2-methylbutyryl-ACP  (cytosol)
   Genes: JBW_RS04290 and JBW_RS00260 and JBW_RS17845 and JBW_RS00265 and JBW_RS10545 and JBW_RS21460 and JBW_RS00310 and JBW_RS01475 and JBW_RS04285 and JBW_RS23080

22. 4-methyl-3-oxo-hexanoyl-ACP:malonyl-[acyl-carrier-protein] C-acyltransferase (decarboxylating), EC 2.3.1.0
   Malonyl-acyl-carrierprotein- + 2-methylbutyryl-ACP → CO2 + ACP + 4-methyl-3-oxo-hexanoyl-ACP  (cytosol)
   Genes: JBW_RS10535 and JBW_RS10565 and JBW_RS06430 and JBW_RS16040

23. 2-methylpropionyl-CoA:[acyl-carrier-protein] transferase, EC 2.3.1.0
   Isobutyryl-CoA + ACP ⇌ CoA + H+ + isobutyryl-ACP  (cytosol)
   Genes: JBW_RS04290 and JBW_RS00260 and JBW_RS17845 and JBW_RS00265 and JBW_RS10545 and JBW_RS21460 and JBW_RS00310 and JBW_RS01475 and JBW_RS04285 and JBW_RS23080

24. 2-methylpropionyl-ACP:malonyl-[acyl-carrier-protein] C-acyltransferase (decarboxylating), EC 2.3.1.0
   Malonyl-acyl-carrierprotein- + isobutyryl-ACP → CO2 + ACP + 4-methyl-3-oxo-pentanoyl-ACP  (cytosol)
   Genes: JBW_RS10535 and JBW_RS10565 and JBW_RS06430 and JBW_RS16040

25. 14-methyl-hexa-decanoyl-ACP:[acyl-carrier-protein] transferase, EC 2.3.1.0
   CoA + 2 H+ + 14-methyl-hexa-decanoyl-ACP ⇌ fa12coa + ACP  (cytosol)
   Genes: JBW_RS04290 and JBW_RS00260 and JBW_RS17845 and JBW_RS00265 and JBW_RS10545 and JBW_RS21460 and JBW_RS00310 and JBW_RS01475 and JBW_RS04285 and JBW_RS23080

26. anteisoheptadecanoyl-1-acylglycerol-3-phosphate O-acyltransferase, EC 2.3.1.51
   fa12coa + 1-anteisoheptadecanoyl-sn-glycerol 3-phosphate → CoA + H+ + 1,2-dianteisoheptadecanoyl-sn-glycerol 3-phosphate  (cytosol)
   Genes: JBW_RS11805

27. anteisoheptadecanoyl-Diacylglycerol kinase, EC 2.7.1.107
   ATP + 1,2-Dianteisoheptadecanoyl-sn-glycerol ⇌ ADP + 1,2-dianteisoheptadecanoyl-sn-glycerol 3-phosphate  (cytosol)
   Genes: JBW_RS09395

28. anteisoheptadecanoyl-phosphatidate cytidylyltransferase, EC 2.7.7.41
   CTP + 1,2-dianteisoheptadecanoyl-sn-glycerol 3-phosphate ⇌ PPi + H+ + CDP-1,2-dianteisoheptadecanoylglycerol  (cytosol)
   Genes: JBW_RS09990

29. anteisoheptadecanoyl-CDPdiacylglycerol-serine O-phosphatidyltransferase, EC 2.7.8.8
   L-Serine + CDP-1,2-dianteisoheptadecanoylglycerol → CMP + 2 H+ + Dianteisoheptadecanoylphosphatidylserine  (cytosol)
   Genes: JBW_RS11165

30. anteisoheptadecanoyl-phosphatidylserine decarboxylase, EC 4.1.1.65
   2 H+ + Dianteisoheptadecanoylphosphatidylserine ⇌ CO2 + Dianteisoheptadecanoylphosphatidylethanolamine  (cytosol)
   Genes: JBW_RS11160

31. GramNegativeBiomass auto biomass
   35.5403 H2O + 40.1102 ATP + 0.00309647 NAD + 0.00309647 NADP + 0.00309647 CoA + 0.00309647 FAD + 0.00309647 Pyridoxal phosphate + 0.00309647 S-Adenosyl-L-methionine + 0.219088 L-Glutamate + 0.00309647 Heme + 0.00309647 Mn2+ + 0.50987 Glycine + 0.00309647 Zn2+ + 0.427934 L-Alanine + 0.135407 GTP + 0.285438 L-Lysine + 0.200831 L-Aspartate + 0.00309647 GSH + 0.00309647 Sulfate + 0.246697 L-Arginine + 0.0841036 CTP + 0.219088 L-Glutamine + 0.179456 L-Serine + 0.00309647 TPP + 0.00309647 Cu2+ + 0.127801 L-Methionine + 0.0908319 UTP + 0.00309647 Ca2+ + 0.0472019 L-Tryptophan + 0.154519 L-Phenylalanine + 0.120677 L-Tyrosine + 0.0761465 L-Cysteine + 0.00309647 Tetrahydrofolate + 0.00309647 Cl- + 0.375389 L-Leucine + 0.0193871 dATP + 0.00309647 Putrescine + 0.0792636 L-Histidine + 0.184355 L-Proline + 0.200831 L-Asparagine + 0.00309647 Co2+ + 0.352233 L-Valine + 0.211073 L-Threonine + 0.00309647 Calomide + 0.00309647 10-Formyltetrahydrofolate + 0.00309647 K+ + 0.00309647 Riboflavin + 0.0126577 dGTP + 0.00309647 Mg + 0.00309647 Spermidine + 0.241799 L-Isoleucine + 0.00309647 5-Methyltetrahydrofolate + 0.0126577 dCTP + 0.0193871 TTP + 0.00309647 Siroheme + 0.0250106 Bactoprenyl diphosphate + 0.00309647 Fe2+ + 0.00309647 fe3 + 0.00309647 ACP + 0.00309647 2-Demethylmenaquinone 8 + 0.0250106 core oligosaccharide lipid A + 0.00309647 Menaquinone 8 + 0.010648 phosphatidylethanolamine dioctadecanoyl + 0.010648 Phosphatidylglycerol dioctadecanoyl + 0.00309647 Ubiquinone-8 + 0.0250106 Peptidoglycan polymer (n subunits) + 0.010648 Diisoheptadecanoylphosphatidylethanolamine + 0.010648 Dianteisoheptadecanoylphosphatidylethanolamine + 0.010648 Diisoheptadecanoylphosphatidylglycerol + 0.010648 Dianteisoheptadecanoylphosphatidylglycerol + 0.010648 Stearoylcardiolipin (B. subtilis) + 0.010648 Isoheptadecanoylcardiolipin (B. subtilis) + 0.010648 Anteisoheptadecanoylcardiolipin (B. subtilis) + Protein biosynthesis + DNA replication + RNA transcription → 40 ADP + 39.9969 Phosphate + 0.484608 PPi + 40 H+ + 0.00309647 Dimethylbenzimidazole + 0.00309647 Cobinamide + Biomass + 0.00309647 apo-ACP + 0.0250106 Peptidoglycan polymer (n-1 subunits)  (cytosol)

32. Peptidoglycan subunit synthesis
   Undecaprenyl-diphospho-N-acetylmuramoyl--N-acetylglucosamine-L-ala-D-glu-meso-2-6-diaminopimeloyl-D-ala-D-ala + Peptidoglycan polymer (n-1 subunits) ⇌ Bactoprenyl diphosphate + Peptidoglycan polymer (n subunits)  (cytosol)
   Genes: JBW_RS11150 and JBW_RS12385 and JBW_RS18955

33. anteisoheptadecanoyl-CDPdiacylglycerol:sn-glycerol-3-phosphate 3-phosphatidyltransferase, EC 2.7.8.5
   Glycerol-3-phosphate + CDP-1,2-dianteisoheptadecanoylglycerol → CMP + Dianteisoheptadecanoylphosphatidylglycerophosphate  (cytosol)

34. anteisoheptadecanoyl-Phosphatidylglycerophosphate phosphohydrolase, EC 3.1.3.27
   H2O + Dianteisoheptadecanoylphosphatidylglycerophosphate → Phosphate + H+ + Dianteisoheptadecanoylphosphatidylglycerol  (cytosol)

35. anteisoheptadecanoyl-cardiolipin synthase
   2 Dianteisoheptadecanoylphosphatidylglycerol → Glycerol + Anteisoheptadecanoylcardiolipin (B. subtilis)  (cytosol)

36. anteisoheptadecanoyl-glycerol-3-phosphate O-acyltransferase, EC 2.3.1.15
   Glycerol-3-phosphate + fa12coa → CoA + 1-anteisoheptadecanoyl-sn-glycerol 3-phosphate  (cytosol)
   Genes: JBW_RS11765 and JBW_RS10530

37. 12-methyl-tetra-decanoyl-ACP:[acyl-carrier-protein] transferase, EC 2.3.1.0
   CoA + 2 H+ + 12-methyl-tetra-decanoyl-ACP ⇌ fa4coa + ACP  (cytosol)
   Genes: JBW_RS04290 and JBW_RS00260 and JBW_RS17845 and JBW_RS00265 and JBW_RS10545 and JBW_RS21460 and JBW_RS00310 and JBW_RS01475 and JBW_RS04285 and JBW_RS23080

38. anteisopentadecanoyl-glycerol-3-phosphate O-acyltransferase, EC 2.3.1.15
   Glycerol-3-phosphate + fa4coa → CoA + 1-anteisopentadecanoyl-sn-glycerol 3-phosphate  (cytosol)
   Genes: JBW_RS11765 and JBW_RS10530

39. anteisopentadecanoyl-1-acylglycerol-3-phosphate O-acyltransferase, EC 2.3.1.51
   fa4coa + 1-anteisopentadecanoyl-sn-glycerol 3-phosphate → CoA + H+ + 1,2-dianteisopentadecanoyl-sn-glycerol 3-phosphate  (cytosol)
   Genes: JBW_RS11805

40. anteisopentadecanoyl-phosphatidate cytidylyltransferase, EC 2.7.7.41
   CTP + 1,2-dianteisopentadecanoyl-sn-glycerol 3-phosphate ⇌ PPi + H+ + CDP-1,2-dianteisopentadecanoylglycerol  (cytosol)
   Genes: JBW_RS09990

41. anteisopentadecanoyl-CDPdiacylglycerol-serine O-phosphatidyltransferase, EC 2.7.8.8
   L-Serine + CDP-1,2-dianteisopentadecanoylglycerol → CMP + 2 H+ + Dianteisopentadecanoylphosphatidylserine  (cytosol)
   Genes: JBW_RS11165

42. anteisopentadecanoyl-phosphatidylserine decarboxylase, EC 4.1.1.65
   2 H+ + Dianteisopentadecanoylphosphatidylserine ⇌ CO2 + Dianteisopentadecanoylphosphatidylethanolamine  (cytosol)
   Genes: JBW_RS11160

43. anteisopentadecanoyl-Diacylglycerol kinase, EC 2.7.1.107
   ATP + 1,2-Dianteisopentadecanoyl-sn-glycerol ⇌ ADP + 1,2-dianteisopentadecanoyl-sn-glycerol 3-phosphate  (cytosol)
   Genes: JBW_RS09395

44. 12-methyl-tridecanoyl-ACP:[acyl-carrier-protein] transferase, EC 2.3.1.0
   CoA + 2 H+ + 12-methyl-tridecanoyl-ACP ⇌ fa1coa + ACP  (cytosol)
   Genes: JBW_RS04290 and JBW_RS00260 and JBW_RS17845 and JBW_RS00265 and JBW_RS10545 and JBW_RS21460 and JBW_RS00310 and JBW_RS01475 and JBW_RS04285 and JBW_RS23080

45. isotetradecanoyl-1-acylglycerol-3-phosphate O-acyltransferase, EC 2.3.1.51
   fa1coa + 1-isotetradecanoyl-sn-glycerol 3-phosphate → CoA + H+ + 1,2-diisotetradecanoyl-sn-glycerol 3-phosphate  (cytosol)
   Genes: JBW_RS11805

46. isotetradecanoyl-phosphatidate cytidylyltransferase, EC 2.7.7.41
   CTP + 1,2-diisotetradecanoyl-sn-glycerol 3-phosphate ⇌ PPi + H+ + CDP-1,2-diisotetradecanoylglycerol  (cytosol)
   Genes: JBW_RS09990

47. isotetradecanoyl-CDPdiacylglycerol-serine O-phosphatidyltransferase, EC 2.7.8.8
   L-Serine + CDP-1,2-diisotetradecanoylglycerol → CMP + 2 H+ + Diisotetradecanoylphosphatidylserine  (cytosol)
   Genes: JBW_RS11165

48. isotetradecanoyl-phosphatidylserine decarboxylase, EC 4.1.1.65
   2 H+ + Diisotetradecanoylphosphatidylserine ⇌ CO2 + Diisotetradecanoylphosphatidylethanolamine  (cytosol)
   Genes: JBW_RS11160

49. isotetradecanoyl-Diacylglycerol kinase, EC 2.7.1.107
   ATP + 1,2-Diisotetradecanoyl-sn-glycerol ⇌ ADP + 1,2-diisotetradecanoyl-sn-glycerol 3-phosphate  (cytosol)
   Genes: JBW_RS09395

50. isotetradecanoyl-glycerol-3-phosphate O-acyltransferase, EC 2.3.1.15
   Glycerol-3-phosphate + fa1coa → CoA + 1-isotetradecanoyl-sn-glycerol 3-phosphate  (cytosol)
   Genes: JBW_RS11765 and JBW_RS10530

51. 15-methyl-hexa-decanoyl-ACP:[acyl-carrier-protein] transferase, EC 2.3.1.0
   CoA + 2 H+ + 15-methyl-hexa-decanoyl-ACP ⇌ fa11coa + ACP  (cytosol)
   Genes: JBW_RS04290 and JBW_RS00260 and JBW_RS17845 and JBW_RS00265 and JBW_RS10545 and JBW_RS21460 and JBW_RS00310 and JBW_RS01475 and JBW_RS04285 and JBW_RS23080

52. isoheptadecanoyl-glycerol-3-phosphate O-acyltransferase, EC 2.3.1.15
   Glycerol-3-phosphate + fa11coa → CoA + 1-isoheptadecanoyl-sn-glycerol 3-phosphate  (cytosol)
   Genes: JBW_RS11765 and JBW_RS10530

53. isoheptadecanoyl-1-acylglycerol-3-phosphate O-acyltransferase, EC 2.3.1.51
   fa11coa + 1-isoheptadecanoyl-sn-glycerol 3-phosphate → CoA + H+ + 1,2-diisoheptadecanoyl-sn-glycerol 3-phosphate  (cytosol)
   Genes: JBW_RS11805

54. isoheptadecanoyl-Diacylglycerol kinase, EC 2.7.1.107
   ATP + 1,2-Diisoheptadecanoyl-sn-glycerol ⇌ ADP + 1,2-diisoheptadecanoyl-sn-glycerol 3-phosphate  (cytosol)
   Genes: JBW_RS09395

55. isoheptadecanoyl-phosphatidate cytidylyltransferase, EC 2.7.7.41
   CTP + 1,2-diisoheptadecanoyl-sn-glycerol 3-phosphate ⇌ PPi + H+ + CDP-1,2-diisoheptadecanoylglycerol  (cytosol)
   Genes: JBW_RS09990

56. isoheptadecanoyl-CDPdiacylglycerol-serine O-phosphatidyltransferase, EC 2.7.8.8
   L-Serine + CDP-1,2-diisoheptadecanoylglycerol → CMP + 2 H+ + Diisoheptadecanoylphosphatidylserine  (cytosol)
   Genes: JBW_RS11165

57. isoheptadecanoyl-phosphatidylserine decarboxylase, EC 4.1.1.65
   2 H+ + Diisoheptadecanoylphosphatidylserine ⇌ CO2 + Diisoheptadecanoylphosphatidylethanolamine  (cytosol)
   Genes: JBW_RS11160

58. isoheptadecanoyl-CDPdiacylglycerol:sn-glycerol-3-phosphate 3-phosphatidyltransferase, EC 2.7.8.5
   Glycerol-3-phosphate + CDP-1,2-diisoheptadecanoylglycerol → CMP + Diisoheptadecanoylphosphatidylglycerophosphate  (cytosol)

59. isoheptadecanoyl-Phosphatidylglycerophosphate phosphohydrolase, EC 3.1.3.27
   H2O + Diisoheptadecanoylphosphatidylglycerophosphate → Phosphate + H+ + Diisoheptadecanoylphosphatidylglycerol  (cytosol)

60. isoheptadecanoyl-cardiolipin synthase
   2 Diisoheptadecanoylphosphatidylglycerol → Glycerol + Isoheptadecanoylcardiolipin (B. subtilis)  (cytosol)

61. 3-methylbutanoyl-CoA:[acyl-carrier-protein] transferase, EC 2.3.1.0
   Isovaleryl-CoA + ACP ⇌ CoA + H+ + isovaleryl-ACP  (cytosol)
   Genes: JBW_RS04290 and JBW_RS00260 and JBW_RS17845 and JBW_RS00265 and JBW_RS10545 and JBW_RS21460 and JBW_RS00310 and JBW_RS01475 and JBW_RS04285 and JBW_RS23080

62. 3-methylbutanoyl-ACP:malonyl-[acyl-carrier-protein] C-acyltransferase (decarboxylating), EC 2.3.1.0
   Malonyl-acyl-carrierprotein- + isovaleryl-ACP → CO2 + ACP + 5-methyl-3-oxo-hexanoyl-ACP  (cytosol)
   Genes: JBW_RS10535 and JBW_RS10565 and JBW_RS06430 and JBW_RS16040

63. 5-methyl-3-oxo-hexanoyl-ACP:NADP+ oxidoreductase, EC 1.1.1.0
   NADPH + H+ + 5-methyl-3-oxo-hexanoyl-ACP ⇌ NADP + 5-methyl-3-hydroxy-hexanoyl-ACP  (cytosol)
   Genes: JBW_RS01280 and JBW_RS10550 and JBW_RS03705 and JBW_RS16760

64. 5-methyl-3-hydroxy-hexanoyl-ACP hydro-lyase, EC 4.2.1.0
   5-methyl-3-hydroxy-hexanoyl-ACP → H2O + 5-methyl-trans-hex-2-enoyl-ACP  (cytosol)

65. 5-methyl-trans-hex-2-enoyl-ACP:NAD+ oxidoreductase (A-specific), EC 1.3.1.0
   NADH + H+ + 5-methyl-trans-hex-2-enoyl-ACP → NAD + 5-methyl-hexanoyl-ACP  (cytosol)

66. 5-methyl-hexanoyl-ACP:malonyl-[acyl-carrier-protein] C-acyltransferase (decarboxylating), EC 2.3.1.0
   Malonyl-acyl-carrierprotein- + 5-methyl-hexanoyl-ACP → CO2 + ACP + 7-methyl-3-oxo-octanoyl-ACP  (cytosol)
   Genes: JBW_RS10535 and JBW_RS10565 and JBW_RS06430 and JBW_RS16040

67. 7-methyl-3-oxo-octanoyl-ACP:NADP+ oxidoreductase, EC 1.1.1.0
   NADPH + H+ + 7-methyl-3-oxo-octanoyl-ACP ⇌ NADP + 7-methyl-3-hydroxy-octanoyl-ACP  (cytosol)
   Genes: JBW_RS01280 and JBW_RS10550 and JBW_RS03705 and JBW_RS16760

68. 7-methyl-3-hydroxy-octanoyl-ACP hydro-lyase, EC 4.2.1.0
   7-methyl-3-hydroxy-octanoyl-ACP → H2O + 7-methyl-trans-oct-2-enoyl-ACP  (cytosol)

69. 7-methyl-trans-oct-2-enoyl-ACP:NAD+ oxidoreductase (A-specific), EC 1.3.1.0
   NADH + H+ + 7-methyl-trans-oct-2-enoyl-ACP → NAD + 7-methyl-octanoyl-ACP  (cytosol)

70. 7-methyl-octanoyl-ACP:malonyl-[acyl-carrier-protein] C-acyltransferase (decarboxylating), EC 2.3.1.0
   Malonyl-acyl-carrierprotein- + 7-methyl-octanoyl-ACP → CO2 + ACP + 9-methyl-3-oxo-decanoyl-ACP  (cytosol)
   Genes: JBW_RS10535 and JBW_RS10565 and JBW_RS06430 and JBW_RS16040

71. 9-methyl-3-oxo-decanoyl-ACP:NADP+ oxidoreductase, EC 1.1.1.0
   NADPH + H+ + 9-methyl-3-oxo-decanoyl-ACP ⇌ NADP + 9-methyl-3-hydroxy-decanoyl-ACP  (cytosol)
   Genes: JBW_RS01280 and JBW_RS10550 and JBW_RS03705 and JBW_RS16760

72. 9-methyl-3-hydroxy-decanoyl-ACP hydro-lyase, EC 4.2.1.0
   9-methyl-3-hydroxy-decanoyl-ACP → H2O + 9-methyl-trans-dec-2-enoyl-ACP  (cytosol)

73. 9-methyl-trans-dec-2-enoyl-ACP:NAD+ oxidoreductase (A-specific), EC 1.3.1.0
   NADH + H+ + 9-methyl-trans-dec-2-enoyl-ACP → NAD + 9-methyl-decanoyl-ACP  (cytosol)

74. 9-methyl-decanoyl-ACP:malonyl-[acyl-carrier-protein] C-acyltransferase (decarboxylating), EC 2.3.1.0
   Malonyl-acyl-carrierprotein- + 9-methyl-decanoyl-ACP → CO2 + ACP + 11-methyl-3-oxo-dodecanoyl-ACP  (cytosol)
   Genes: JBW_RS10535 and JBW_RS10565 and JBW_RS06430 and JBW_RS16040

75. 11-methyl-3-oxo-dodecanoyl-ACP:NADP+ oxidoreductase, EC 1.1.1.0
   NADPH + H+ + 11-methyl-3-oxo-dodecanoyl-ACP ⇌ NADP + 11-methyl-3-hydroxy-dodecanoyl-ACP  (cytosol)
   Genes: JBW_RS01280 and JBW_RS10550 and JBW_RS03705 and JBW_RS16760

76. 11-methyl-3-hydroxy-dodecanoyl-ACP hydro-lyase, EC 4.2.1.0
   11-methyl-3-hydroxy-dodecanoyl-ACP → H2O + 11-methyl-trans-dodec-2-enoyl-ACP  (cytosol)

77. 11-methyl-trans-dodec-2-enoyl-ACP:NAD+ oxidoreductase (A-specific), EC 1.3.1.0
   NADH + H+ + 11-methyl-trans-dodec-2-enoyl-ACP → NAD + 11-methyl-dodecanoyl-ACP  (cytosol)

78. 11-methyl-dodecanoyl-ACP:malonyl-[acyl-carrier-protein] C-acyltransferase (decarboxylating), EC 2.3.1.0
   Malonyl-acyl-carrierprotein- + 11-methyl-dodecanoyl-ACP → CO2 + ACP + 13-methyl-3-oxo-tetra-decanoyl-ACP  (cytosol)
   Genes: JBW_RS16040 and JBW_RS10565 and JBW_RS06430 and JBW_RS10535

79. 13-methyl-3-oxo-tetra-decanoyl-ACP:NADP+ oxidoreductase, EC 1.1.1.0
   NADPH + H+ + 13-methyl-3-oxo-tetra-decanoyl-ACP ⇌ NADP + 13-methyl-3-hydroxy-tetra-decanoyl-ACP  (cytosol)
   Genes: JBW_RS01280 and JBW_RS10550 and JBW_RS03705 and JBW_RS16760

80. 13-methyl-3-hydroxy-tetra-decanoyl-ACP hydro-lyase, EC 4.2.1.0
   13-methyl-3-hydroxy-tetra-decanoyl-ACP → H2O + 13-methyl-trans-tetra-dec-2-enoyl-ACP  (cytosol)

81. 13-methyl-trans-tetra-dec-2-enoyl-ACP:NAD+ oxidoreductase (A-specific), EC 1.3.1.0
   NADH + H+ + 13-methyl-trans-tetra-dec-2-enoyl-ACP → NAD + 13-methyl-tetra-decanoyl-ACP  (cytosol)

82. 13-methyl-tetra-decanoyl-ACP:malonyl-[acyl-carrier-protein] C-acyltransferase (decarboxylating), EC 2.3.1.0
   Malonyl-acyl-carrierprotein- + 13-methyl-tetra-decanoyl-ACP → CO2 + ACP + 15-methyl-3-oxo-hexa-decanoyl-ACP  (cytosol)
   Genes: JBW_RS10535 and JBW_RS10565 and JBW_RS06430 and JBW_RS16040

83. 15-methyl-3-oxo-hexa-decanoyl-ACP:NADP+ oxidoreductase, EC 1.1.1.0
   NADPH + H+ + 15-methyl-3-oxo-hexa-decanoyl-ACP ⇌ NADP + 15-methyl-3-hydroxy-hexa-decanoyl-ACP  (cytosol)
   Genes: JBW_RS01280 and JBW_RS10550 and JBW_RS03705 and JBW_RS16760

84. 15-methyl-3-hydroxy-hexa-decanoyl-ACP hydro-lyase, EC 4.2.1.0
   15-methyl-3-hydroxy-hexa-decanoyl-ACP → H2O + 15-methyl-trans-hexa-dec-2-enoyl-ACP  (cytosol)

85. 15-methyl-trans-hexa-dec-2-enoyl-ACP:NAD+ oxidoreductase (A-specific), EC 1.3.1.0
   NADH + H+ + 15-methyl-trans-hexa-dec-2-enoyl-ACP → NAD + 15-methyl-hexa-decanoyl-ACP  (cytosol)

86. 4-methyl-3-oxo-pentanoyl-ACP:NADP+ oxidoreductase, EC 1.1.1.0
   NADPH + H+ + 4-methyl-3-oxo-pentanoyl-ACP ⇌ NADP + 4-methyl-3-hydroxy-pentanoyl-ACP  (cytosol)
   Genes: JBW_RS01280 and JBW_RS10550 and JBW_RS03705 and JBW_RS16760

87. 4-methyl-3-oxo-hexanoyl-ACP:NADP+ oxidoreductase, EC 1.1.1.0
   NADPH + H+ + 4-methyl-3-oxo-hexanoyl-ACP ⇌ NADP + 4-methyl-3-hydroxy-hexanoyl-ACP  (cytosol)
   Genes: JBW_RS01280 and JBW_RS10550 and JBW_RS03705 and JBW_RS16760

88. 4-methyl-3-hydroxy-hexanoyl-ACP hydro-lyase, EC 4.2.1.0
   4-methyl-3-hydroxy-hexanoyl-ACP → H2O + 4-methyl-trans-hex-2-enoyl-ACP  (cytosol)

89. 4-methyl-trans-hex-2-enoyl-ACP:NAD+ oxidoreductase (A-specific), EC 1.3.1.0
   NADH + H+ + 4-methyl-trans-hex-2-enoyl-ACP → NAD + 4-methyl-hexanoyl-ACP  (cytosol)

90. 4-methyl-hexanoyl-ACP:malonyl-[acyl-carrier-protein] C-acyltransferase (decarboxylating), EC 2.3.1.0
   Malonyl-acyl-carrierprotein- + 4-methyl-hexanoyl-ACP → CO2 + ACP + 6-methyl-3-oxo-octanoyl-ACP  (cytosol)
   Genes: JBW_RS10535 and JBW_RS10565 and JBW_RS06430 and JBW_RS16040

91. 6-methyl-3-oxo-octanoyl-ACP:NADP+ oxidoreductase, EC 1.1.1.0
   NADPH + H+ + 6-methyl-3-oxo-octanoyl-ACP ⇌ NADP + 6-methyl-3-hydroxy-octanoyl-ACP  (cytosol)
   Genes: JBW_RS01280 and JBW_RS10550 and JBW_RS03705 and JBW_RS16760

92. 6-methyl-3-hydroxy-octanoyl-ACP hydro-lyase, EC 4.2.1.0
   6-methyl-3-hydroxy-octanoyl-ACP → H2O + 6-methyl-trans-oct-2-enoyl-ACP  (cytosol)

93. 6-methyl-trans-oct-2-enoyl-ACP:NAD+ oxidoreductase (A-specific), EC 1.3.1.0
   NADH + H+ + 6-methyl-trans-oct-2-enoyl-ACP → NAD + 6-methyl-octanoyl-ACP  (cytosol)

94. 6-methyl-octanoyl-ACP:malonyl-[acyl-carrier-protein] C-acyltransferase (decarboxylating), EC 2.3.1.0
   Malonyl-acyl-carrierprotein- + 6-methyl-octanoyl-ACP → CO2 + ACP + 8-methyl-3-oxo-decanoyl-ACP  (cytosol)
   Genes: JBW_RS16040 and JBW_RS10565 and JBW_RS06430 and JBW_RS10535

95. 8-methyl-3-oxo-decanoyl-ACP:NADP+ oxidoreductase, EC 1.1.1.0
   NADPH + H+ + 8-methyl-3-oxo-decanoyl-ACP ⇌ NADP + 8-methyl-3-hydroxy-decanoyl-ACP  (cytosol)
   Genes: JBW_RS01280 and JBW_RS10550 and JBW_RS03705 and JBW_RS16760

96. 8-methyl-3-hydroxy-decanoyl-ACP hydro-lyase, EC 4.2.1.0
   8-methyl-3-hydroxy-decanoyl-ACP → H2O + 8-methyl-trans-dec-2-enoyl-ACP  (cytosol)

97. 8-methyl-trans-dec-2-enoyl-ACP:NAD+ oxidoreductase (A-specific), EC 1.3.1.0
   NADH + H+ + 8-methyl-trans-dec-2-enoyl-ACP → NAD + 8-methyl-decanoyl-ACP  (cytosol)

98. 8-methyl-decanoyl-ACP:malonyl-[acyl-carrier-protein] C-acyltransferase (decarboxylating), EC 2.3.1.0
   Malonyl-acyl-carrierprotein- + 8-methyl-decanoyl-ACP → CO2 + ACP + 10-methyl-3-oxo-dodecanoyl-ACP  (cytosol)
   Genes: JBW_RS10535 and JBW_RS10565 and JBW_RS06430 and JBW_RS16040

99. 10-methyl-3-oxo-dodecanoyl-ACP:NADP+ oxidoreductase, EC 1.1.1.0
   NADPH + H+ + 10-methyl-3-oxo-dodecanoyl-ACP ⇌ NADP + 10-methyl-3-hydroxy-dodecanoyl-ACP  (cytosol)
   Genes: JBW_RS01280 and JBW_RS10550 and JBW_RS03705 and JBW_RS16760

100. 10-methyl-3-hydroxy-dodecanoyl-ACP hydro-lyase, EC 4.2.1.0
   10-methyl-3-hydroxy-dodecanoyl-ACP → H2O + 10-methyl-trans-dodec-2-enoyl-ACP  (cytosol)

101. 10-methyl-trans-dodec-2-enoyl-ACP:NAD+ oxidoreductase (A-specific), EC 1.3.1.0
   NADH + H+ + 10-methyl-trans-dodec-2-enoyl-ACP → NAD + 10-methyl-dodecanoyl-ACP  (cytosol)

102. 10-methyl-dodecanoyl-ACP:malonyl-[acyl-carrier-protein] C-acyltransferase (decarboxylating), EC 2.3.1.0
   Malonyl-acyl-carrierprotein- + 10-methyl-dodecanoyl-ACP → CO2 + ACP + 12-methyl-3-oxo-tetra-decanoyl-ACP  (cytosol)
   Genes: JBW_RS10535 and JBW_RS10565 and JBW_RS06430 and JBW_RS16040

103. 12-methyl-3-oxo-tetra-decanoyl-ACP:NADP+ oxidoreductase, EC 1.1.1.0
   NADPH + H+ + 12-methyl-3-oxo-tetra-decanoyl-ACP ⇌ NADP + 12-methyl-3-hydroxy-tetra-decanoyl-ACP  (cytosol)
   Genes: JBW_RS01280 and JBW_RS10550 and JBW_RS03705 and JBW_RS16760